AGORA2 Acinetobacter pittii TG6411: Starch and sucrose metabolism
Organism: Acinetobacter pittii TG6411
3 reactions and 5 genes.

- 2 Sucrose <-> 1F-beta-D-Fructosylsucrose + D-glucose in the cytosol. Sucrose:sucrose 1F-beta-D-fructosyltransferase, encoded by WP_017400126.1 or WP_017398994.1 or B801_RS0105460.
- D-Glucose 6-phosphate + UDPglucose -> H+ + alpha,alpha-Trehalose 6-phosphate + UDP in the cytosol. alpha,alpha-trehalose-phosphate synthase (UDP-forming) (EC 2.4.1.15), encoded by B801_RS0112180.
- H2O + alpha,alpha-Trehalose 6-phosphate -> phosphate + Trehalose in the cytosol. trehalose-phosphatase (EC 3.1.3.12), encoded by B801_RS0112185.

Genes: WP_017400126.1, WP_017398994.1, B801_RS0105460, B801_RS0112185, B801_RS0112180